Path2Models BMID000000142567: Fatty acid elongation
Organism: Candidatus Liberibacter asiaticus str. gxpsy
1 reaction and 1 gene.
The model assigns no subsystems; reactions are grouped by the KEGG pathway of their KEGG reaction, so a group may be only a fragment of its pathway. Arrows are two-way because the pipeline did not curate directions.

- H2O + palmitoyl-CoA <=> H(+) + palmitate + CoA in the intracellular. Palmitoyl-CoA hydrolase (EC 3.1.2.2, 3.1.2.22), encoded by WSI_04305. KEGG R01274.